One subsystem of E. coli iJR904 (bioasp/meneco-pp), a genome-scale metabolic model of an organism or community that the file does not name: 134 reactions.
The model file names no subsystems; reactions are grouped by the subsystem or pathway that their identifiers have in BiGG, VMH, KEGG or MetaCyc, so a group may be only a fragment of its pathway.

reaction | equation | compartment | EC | gene rule | PMID
4-amino-4-deoxychorismate synthase | Chorismate + gln-L → glu-L + 4-amino-4-deoxychorismate | cytosol | 2.6.1.85 | - | -
Dihydrofolate synthase | ATP C10H12N5O13P3 + Dihydropteroate + glu-L → ADP C10H12N5O10P2 + H+ + 7,8-Dihydrofolate + Phosphate | cytosol | 6.3.2.12, 6.3.2.17 | - | -
Dihydrofolate reductase | 7,8-Dihydrofolate + H+ + NADPH ⇌ NADP+ + 5,6,7,8-Tetrahydrofolate | cytosol | 1.5.1.3 | - | -
Gamma-glutamylcysteine synthetase | ATP C10H12N5O13P3 + cys-L + glu-L → ADP C10H12N5O10P2 + H+ + Gamma-L-Glutamyl-L-cysteine + Phosphate | cytosol | 6.3.2.2 | - | -
O-Phospho-4-hydroxy-L-threonine:2-oxoglutarate aminotransferase | glu-L + 2-Oxo-3-hydroxy-4-phosphobutanoate ⇌ 2-Oxoglutarate + O-Phospho-4-hydroxy-L-threonine | cytosol | 2.6.1.52 | - | -
2-oxoglutarate decarboxylase | 2-Oxoglutarate + H+ + Thiamine diphosphate → CO2 + Succinate semialdehyde-thiamin diphosphate anion | cytosol | 4.1.1.71 | - | -
2-succinyl-6-hydroxy-2,4-cyclohexadiene 1-carboxylate synthase | Isochorismate + Succinate semialdehyde-thiamin diphosphate anion → Pyruvate + Thiamine diphosphate + 2-Succinyl-6-hydroxy-2,4-cyclohexadiene-1-carboxylate | cytosol | - | - | -
1-deoxy-D-xylulose 5-phosphate synthase | Glyceraldehyde 3-phosphate + H+ + Pyruvate → CO2 + 1-deoxy-D-xylulose 5-phosphate | cytosol | 2.2.1.7 | - | -
Pyridoxine 5'-phosphate synthase | 1-deoxy-D-xylulose 5-phosphate + NAD+ + O-Phospho-4-hydroxy-L-threonine → CO2 + H+ + 2 H2O + Phosphate + Pyridoxine 5'-phosphate + NADH | cytosol | - | - | -
Pyridoxine 5'-phosphate oxidase (anaerboic | NAD+ + Pyridoxine 5'-phosphate → H+ + Pyridoxal 5'-phosphate + NADH | cytosol | - | - | -
D-alanine transaminase | ala-D + Pyridoxal 5'-phosphate → Pyruvate + Pyridoxamine 5'-phosphate | cytosol | - | - | -
Hypothetical enyme | H2O + Pyridoxamine 5'-phosphate → Pyridoxamine + Phosphate | cytosol | 3.1.3.74 | - | -
Pyridoxamine kinase | ATP C10H12N5O13P3 + Pyridoxamine → Pyridoxamine 5'-phosphate + ADP C10H12N5O10P2 + H+ | cytosol | 2.7.1.35 | - | -
Pyridoxamine 5'-phosphate oxidase | H2O + O2 + Pyridoxamine 5'-phosphate → Hydrogen peroxide + Pyridoxal 5'-phosphate + Ammonium | cytosol | 1.4.3.5 | - | -
Alanine transaminase | ala-L + Pyridoxal 5'-phosphate → Pyruvate + Pyridoxamine 5'-phosphate | cytosol | - | - | -
Pyridoxal 5-phosphate phosphatase | H2O + Pyridoxal 5'-phosphate → Pyridoxal + Phosphate | cytosol | 3.1.3.74 | - | -
Pyridoxal kinase | ATP C10H12N5O13P3 + Pyridoxal → ADP C10H12N5O10P2 + H+ + Pyridoxal 5'-phosphate | cytosol | 2.7.1.35 | - | -
Pyridoxine 5-phosphate phosphatase | H2O + Pyridoxine 5'-phosphate → Pyridoxine + Phosphate | cytosol | 3.1.3.74 | - | -
Pyridoxine kinase | ATP C10H12N5O13P3 + Pyridoxine → ADP C10H12N5O10P2 + H+ + Pyridoxine 5'-phosphate | cytosol | 2.7.1.35 | - | -
Thiamin pyrophosphatase | H2O + Thiamine diphosphate → H+ + Thiamin monophosphate + Phosphate | cytosol | 3.6.1, 3.6.1.-, 3.6.1.15 | - | -
Thiamine-phosphate kinase | ATP C10H12N5O13P3 + Thiamin monophosphate → ADP C10H12N5O10P2 + Thiamine diphosphate | cytosol | 2.7.4.16 | - | -
4-amino-2-methyl-5-phosphomethylpyrimidine synthetase | 5-amino-1-(5-phospho-D-ribosyl)imidazole + H2O + NAD+ → 3 H+ + 4-Amino-2-methyl-5-phosphomethylpyrimidine + 2 Formate + NADH | cytosol | - | - | -
Phosphomethylpyrimidine kinase | 4-Amino-2-methyl-5-phosphomethylpyrimidine + ATP C10H12N5O13P3 → ADP C10H12N5O10P2 + 2-Methyl-4-amino-5-hydroxymethylpyrimidine diphosphate | cytosol | 2.7.4.7 | - | -
2-Methyl-4-amino-5-hydroxymethylpyrimidine diphosphatase | 2-Methyl-4-amino-5-hydroxymethylpyrimidine diphosphate + H2O → H+ + 4-Amino-2-methyl-5-phosphomethylpyrimidine + Phosphate | cytosol | - | - | -
Thiamine-phosphate diphosphorylase | 2-Methyl-4-amino-5-hydroxymethylpyrimidine diphosphate + 4-Methyl-5-(2-phosphoethyl)-thiazole + H+ → Thiamin monophosphate + Diphosphate | cytosol | 2.5.1.3 | - | -
8-amino-7-oxononanoate synthase | ala-L + H+ + Pimeloyl-CoA ⇌ CO2 + CoA + 8-Amino-7-oxononanoate | cytosol | 2.3.1.47 | - | -
Adenosylmethionine-8-amino-7-oxononanoate transaminase | 8-Amino-7-oxononanoate + S-Adenosyl-L-methionine ⇌ 7,8-Diaminononanoate + S-Adenosyl-4-methylthio-2-oxobutanoate | cytosol | 2.6.1.62 | - | -
Dethiobiotin synthase | ATP C10H12N5O13P3 + CO2 + 7,8-Diaminononanoate → ADP C10H12N5O10P2 + 3 H+ + Phosphate + Dethiobiotin | cytosol | 6.3.3.3 | - | -
Biotin synthase | S-Adenosyl-L-methionine + Dethiobiotin + Sulfur → H+ + Biotin + dad-5 + met-L | cytosol | 2.8.1.6 | - | -
5'-deoxyadenosine nuclosidase | dad-5 + H2O → 5'-deoxyribose + Adenine | cytosol | - | - | -
Aspartate 1-decarboxylase | asp-L + H+ → CO2 + ala-B | cytosol | 4.1.1.11, 4.1.1.15 | - | -
L-aspartate oxidase | asp-L + Ubiquinone-8 → H+ + Iminoaspartate + Ubiquinol-8 | cytosol | - | - | -
Quinolinate synthase | Dihydroxyacetone phosphate + Iminoaspartate → 2 H2O + Quinolinate + Phosphate | cytosol | 2.5.1.72 | - | -
Nicotinate-nucleotide diphosphorylase (carboxylating) | 2 H+ + 5-Phospho-alpha-D-ribose 1-diphosphate + Quinolinate → CO2 + Diphosphate + Nicotinate D-ribonucleotide | cytosol | 2.4.2.19 | - | -
Nicotinate-nucleotide dimethylbenzimidazole phosphoribosyltransferase | 5,6-Dimethylbenzimidazole + Nicotinate D-ribonucleotide → H+ + Nicotinate + N1-(5-Phospho-alpha-D-ribosyl)-5,6-dimethylbenzimidazole | cytosol | 2.4.2.21 | - | -
Alpha-ribazole 5-phosphate phosphatase | N1-(5-Phospho-alpha-D-ribosyl)-5,6-dimethylbenzimidazole + H2O → N1-(alpha-D-ribosyl)-5,6-dimethylbenzimidazole + Phosphate | cytosol | 3.1.3.73 | - | -
Adenosylcobalamin 5'-phosphate synthase | Adenosine-GDP-cobinamide + N1-(alpha-D-ribosyl)-5,6-dimethylbenzimidazole → H+ + GMP C10H12N5O8P + Adenosylcobalamin | cytosol | 2.7.8.26 | - | -
Cob(I)alamin adenosyltransferase | ATP C10H12N5O13P3 + Cob(I)alamin + H+ ⇌ Adenosylcobalamin + Inorganic triphosphate | cytosol | 2.5.1.17 | - | -
Cobinamide adenyltransferase | ATP C10H12N5O13P3 + Cobinamide + H+ ⇌ Adenosyl cobinamide + Inorganic triphosphate | cytosol | 2.5.1.17 | - | -
Adenosyl cobinamide kinase | Adenosyl cobinamide + ATP C10H12N5O13P3 → ADP C10H12N5O10P2 + H+ + Adenosyl cobinamide phosphate | cytosol | 2.7.1.156 | - | -
Adenosyl cobinamide phosphate guanyltransferase | Adenosyl cobinamide phosphate + GTP C10H12N5O14P3 + H+ → Adenosine-GDP-cobinamide + Diphosphate | cytosol | 2.7.7.62 | - | -
Nicotinic acid mononucleotide pyrophosphorylase | ATP C10H12N5O13P3 + H2O + Nicotinate + 5-Phospho-alpha-D-ribose 1-diphosphate → ADP C10H12N5O10P2 + Diphosphate + Phosphate + Nicotinate D-ribonucleotide | cytosol | 6.3.4.21 | - | -
L-aspartate oxidase | asp-L + Menaquinone 8 → H+ + Menaquinol 8 + Iminoaspartate | cytosol | - | - | -
L-aspartate oxidase | asp-L + Fumarate → Succinate + H+ + Iminoaspartate | cytosol | 1.5.99 | - | -
Biotin sulfoxide reductase | D-biotin d-sulfoxide + H+ + NADPH → NADP+ + H2O + Biotin | cytosol | 1.-.-.- | - | -
Chorismate pyruvate lyase | Chorismate → Pyruvate + 4-Hydroxybenzoate | cytosol | 4.1.3.40 | - | -
Hydroxybenzoate octaprenyltransferase | 4-Hydroxybenzoate + All-trans-Octaprenyl diphosphate → 3-Octaprenyl-4-hydroxybenzoate + Diphosphate | cytosol | 2.5.1.39 | - | -
Octaprenyl-hydroxybenzoate decarboxylase | 3-Octaprenyl-4-hydroxybenzoate + H+ → CO2 + 2-Octaprenylphenol | cytosol | 4.1.1.98 | - | -
2-Octaprenylphenol hydroxylase | 2-Octaprenylphenol + 0.5 O2 → 2-Octaprenyl-6-hydroxyphenol | cytosol | - | - | -
2-octaprenyl-6-hydroxyphenol methylase | 2-Octaprenyl-6-hydroxyphenol + S-Adenosyl-L-methionine → H+ + 2-Octaprenyl-6-methoxyphenol + S-Adenosyl-L-homocysteine | cytosol | 2.1.1.222 | - | -
2-octaprenyl-6-methoxyphenol hydroxylase | 2-Octaprenyl-6-methoxyphenol + 0.5 O2 → 2-Octaprenyl-6-methoxy-1,4-benzoquinol | cytosol | - | - | -
2-Octaprenyl-6-methoxy-benzoquinol methylase | 2-Octaprenyl-6-methoxy-1,4-benzoquinol + S-Adenosyl-L-methionine → H+ + 2-Octaprenyl-3-methyl-6-methoxy- 1,4-benzoquinol + S-Adenosyl-L-homocysteine | cytosol | 2.1.1.201 | - | -
2-Octaprenyl-3-methyl-6-methoxy-1,4-benzoquinol hydroxylase | 2-Octaprenyl-3-methyl-6-methoxy- 1,4-benzoquinol + 0.5 O2 → 2-Octaprenyl-3-methyl-5-hydroxy-6-methoxy-1,4-benzoquinol | cytosol | - | - | -
3-Dimethylubiquinonol 3-methyltransferase | 2-Octaprenyl-3-methyl-5-hydroxy-6-methoxy-1,4-benzoquinol + S-Adenosyl-L-methionine → H+ + Ubiquinol-8 + S-Adenosyl-L-homocysteine | cytosol | 2.1.1.64 | - | -
2-Octaprenyl-3-methyl-6-methoxy-1,4-benzoquinol hydroxylase (anaerobic) | 2-Octaprenyl-3-methyl-6-methoxy- 1,4-benzoquinol + 2 ATP C10H12N5O13P3 + 3 H2O + NAD+ → 2 ADP C10H12N5O10P2 + 3 H+ + 2-Octaprenyl-3-methyl-5-hydroxy-6-methoxy-1,4-benzoquinol + 2 Phosphate + NADH | cytosol | - | - | -
2-Octaprenylphenol hydroxylase (anaerobic) | 2-Octaprenylphenol + 2 ATP C10H12N5O13P3 + 3 H2O + NAD+ → 2 ADP C10H12N5O10P2 + 3 H+ + 2 Phosphate + 2-Octaprenyl-6-hydroxyphenol + NADH | cytosol | - | - | -
3,4-Dihydroxy-2-butanone-4-phosphate synthase | ru5p-D → H+ + 3,4-dihydroxy-2-butanone 4-phosphate + Formate | cytosol | 4.1.99.12 | - | -
Riboflavin synthase | 4-(1-D-Ribitylamino)-5-aminouracil + 3,4-dihydroxy-2-butanone 4-phosphate → 6,7-Dimethyl-8-(1-D-ribityl)lumazine + 2 H2O + Phosphate | cytosol | 2.5.1.78, 2.5.1.9 | - | -
Riboflavin synthase | 2 6,7-Dimethyl-8-(1-D-ribityl)lumazine → 4-(1-D-Ribitylamino)-5-aminouracil + Riboflavin C17H20N4O6 | cytosol | 2.5.1.9 | - | -
Flavin reductase | H+ + NADPH + Riboflavin C17H20N4O6 → NADP+ + Reduced riboflavin | cytosol | 1.5.1.30, 1.5.1.41 | - | -
Riboflavin kinase | ATP C10H12N5O13P3 + Riboflavin C17H20N4O6 → ADP C10H12N5O10P2 + H+ + FMN C17H19N4O9P | cytosol | 2.7.1.26 | - | -
FMN adenylyltransferase | ATP C10H12N5O13P3 + FMN C17H19N4O9P + H+ → Diphosphate + FAD | cytosol | 2.7.7.2 | - | -
FMN reductase | FMN C17H19N4O9P + H+ + NADH → Reduced FMN + NAD+ | cytosol | 1.5.1.-, 1.5.1.36, 1.5.1.39 | - | -
FMN reductase | FMN C17H19N4O9P + H+ + NADPH → NADP+ + Reduced FMN | cytosol | 1.5.1.-, 1.5.1.38, 1.5.1.39 | - | -
2,3-dihydroxybenzoylserine hydrolase | 2,3-dihydroxybenzoylserine + H2O → 2,3-Dihydroxybenzoate + ser-L | cytosol | - | - | -
2,3-dihydro-2,3-dihydroxybenzoate dehydrogenase | 2,3-Dihydro-2,3-dihydroxybenzoate + NAD+ ⇌ H+ + 2,3-Dihydroxybenzoate + NADH | cytosol | 1.3.1.28 | - | -
2,3-dihydroxybenzoate adenylate synthase | 2,3-Dihydroxybenzoate + ATP C10H12N5O13P3 + H+ → Diphosphate + (2,3-Dihydroxybenzoyl)adenylate | cytosol | 2.7.7.58 | - | -
Enterochelin synthase | 3 (2,3-Dihydroxybenzoyl)adenylate + 3 L-seryl-AMP → 9 H+ + Enterochelin + 6 AMP C10H12N5O7P | cytosol | - | - | -
(L-seryl)adenylate synthase | ATP C10H12N5O13P3 + H+ + ser-L ⇌ L-seryl-AMP + Diphosphate | cytosol | - | - | -
Dihydropteroate synthase | 4-Aminobenzoate + 6-hydroxymethyl-dihydropterin pyrophosphate → Diphosphate + Dihydropteroate | cytosol | 2.5.1.15 | - | -
Dihydroneopterin triphosphate pyrophosphatase | 2-Amino-4-hydroxy-6-(erythro-1,2,3-trihydroxypropyl)dihydropteridine triphosphate + H2O → Dihydroneopterin monophosphate + H+ + Diphosphate | cytosol | 3.6.1.67 | - | -
Dihydroneopterin monophosphate dephosphorylase | Dihydroneopterin monophosphate + H2O → Phosphate + Dihydroneopterin | cytosol | 3.6.1, 3.6.1.- | - | -
Dephospho-CoA kinase | ATP C10H12N5O13P3 + Dephospho-CoA → ADP C10H12N5O10P2 + H+ + CoA | cytosol | 2.7.1.24 | - | -
1-Deoxy-D-xylulose kinase | ATP C10H12N5O13P3 + 1-deoxy-D-xylulose → ADP C10H12N5O10P2 + H+ + 1-deoxy-D-xylulose 5-phosphate | cytosol | 2.7.1 | - | -
Erythrose 4-phosphate dehydrogenase | D-Erythrose 4-phosphate + H2O + NAD+ ⇌ 2 H+ + 4-Phospho-D-erythronate + NADH | cytosol | 1.2.1.72 | - | -
Erythronate 4-phosphate (4per) dehydrogenase | 4-Phospho-D-erythronate + NAD+ ⇌ 2-Oxo-3-hydroxy-4-phosphobutanoate + H+ + NADH | cytosol | 1.1.1.290 | - | -
FAD reductase | FAD + H+ + NADH → FADH2 + NAD+ | cytosol | 1.5.1.36, 1.5.1.37, 1.5.1.45 | - | -
Fe(III) reduction | FADH2 + 2 Iron (Fe3+) → 2 H+ + 2 Fe2+ + FAD | cytosol | - | - | -
Ferrochelatase | Fe2+ + Protoporphyrin → 2 H+ + Protoheme C34H30FeN4O4 | cytosol | 4.99.1.1 | - | -
Heme O synthase | Farnesyl diphosphate + H2O + Protoheme C34H30FeN4O4 → Diphosphate + Heme O C49H56FeN4O5 | cytosol | 2.5.1.- | - | -
Sirohydrochlorin ferrochelatase | Fe2+ + Sirohydrochlorin → 3 H+ + Siroheme C42H36FeN4O16 | cytosol | 4.99.1.4 | - | -
GDP diphosphokinase | ATP C10H12N5O13P3 + GDP C10H12N5O11P2 → Guanosine 3',5'-bis(diphosphate) + H+ + AMP C10H12N5O7P | cytosol | 2.7.6.5 | - | -
Guanosine-3',5'-bis(diphosphate) 3'-diphosphatase | H2O + Guanosine 3',5'-bis(diphosphate) → Diphosphate + GDP C10H12N5O11P2 | cytosol | 3.1.7.2 | - | -
Glutamyl-tRNA reductase | L-Glutamyl-tRNA(Glu) + H+ + NADPH → L-Glutamate 1-semialdehyde + NADP+ + TRNA (Glu) | cytosol | 1.2.1.70 | - | -
Glutamate-1-semialdehyde aminotransferase | L-Glutamate 1-semialdehyde ⇌ 5-Amino-4-oxopentanoate | cytosol | 5.4.3.8 | - | -
Porphobilinogen synthase | 2 5-Amino-4-oxopentanoate → H+ + 2 H2O + Porphobilinogen | cytosol | 4.2.1.24 | - | -
Hydroxymethylbilane synthase | H2O + 4 Porphobilinogen → Hydroxymethylbilane + 4 Ammonium | cytosol | 2.5.1.61, 4.3.1.8 | - | -
Uroporphyrinogen-III synthase | Hydroxymethylbilane → Uroporphyrinogen III + H2O | cytosol | 4.2.1.75 | - | -
Uroporphyrinogen methyltransferase | 2 S-Adenosyl-L-methionine + Uroporphyrinogen III → H+ + Dihydrosirohydrochlorin + 2 S-Adenosyl-L-homocysteine | cytosol | 2.1.1.107 | - | -
Sirohydrochlorin dehydrogenase (NAD) | Dihydrosirohydrochlorin + NAD+ → H+ + Sirohydrochlorin + NADH | cytosol | 1.3.1.76 | - | -
Uroporphyrinogen decarboxylase (uroporphyrinogen III) | 4 H+ + Uroporphyrinogen III → Coproporphyrinogen III + 4 CO2 | cytosol | 4.1.1.37 | - | -
Coproporphyrinogen oxidase (O2 required) | Coproporphyrinogen III + 2 H+ + O2 → 2 CO2 + 2 H2O + Protoporphyrinogen IX | cytosol | 1.3.3.3 | - | -
Protoporphyrinogen oxidase (anaerobic) | 3 Fumarate + Protoporphyrinogen IX → 3 Succinate + Protoporphyrin | cytosol | 1.3.3.4 | - | -
Oxygen Independent coproporphyrinogen-III oxidase | 2 S-Adenosyl-L-methionine + Coproporphyrinogen III → 2 CO2 + 2 dad-5 + Protoporphyrinogen IX + 2 met-L | cytosol | 1.3.98.3, 1.3.99.22 | - | -
Glutathione hydralase (periplasmic) | Reduced glutathione + H2O → glu-L + Cys Gly C5H10N2O3S | periplasm | 3.4.19, 3.4.19.13 | - | -
GTP cyclohydrolase II (25drapp) | GTP C10H12N5O14P3 + 3 H2O → 2,5-Diamino-6-(ribosylamino)-4-(3H)-pyrimidinone 5'-phosphate + 2 H+ + Diphosphate + Formate | cytosol | 3.5.4.25 | - | -
Diaminohydroxyphosphoribosylaminopryrimidine deaminase (25drapp) | 2,5-Diamino-6-(ribosylamino)-4-(3H)-pyrimidinone 5'-phosphate + H2O + H+ → 5-Amino-6-(5'-phosphoribosylamino)uracil + Ammonium | cytosol | 3.5.4.26 | - | -
GTP diphosphokinase | ATP C10H12N5O13P3 + GTP C10H12N5O14P3 → H+ + AMP C10H12N5O7P + Guanosine 3'-diphosphate 5'-triphosphate | cytosol | 2.7.6.5 | - | -
Guanosine-5'-triphosphate,3'-diphosphate diphosphatase | Guanosine 3'-diphosphate 5'-triphosphate + H2O → Guanosine 3',5'-bis(diphosphate) + H+ + Phosphate | cytosol | 3.6.1.11, 3.6.1.40 | - | -
Hydroxyethylthiazole kinase | 4-Methyl-5-(2-hydroxyethyl)-thiazole + ATP C10H12N5O13P3 → ADP C10H12N5O10P2 + H+ + 4-Methyl-5-(2-phosphoethyl)-thiazole | cytosol | 2.7.1.50 | - | -
Hydroxymethylpyrimidine kinase (ATP) | 4-Amino-5-hydroxymethyl-2-methylpyrimidine + ATP C10H12N5O13P3 → ADP C10H12N5O10P2 + H+ + 4-Amino-2-methyl-5-phosphomethylpyrimidine | cytosol | 2.7.1.49 | - | -
Isochorismatase | H2O + Isochorismate → Pyruvate + 2,3-Dihydro-2,3-dihydroxybenzoate | cytosol | 3.3.2.1 | - | -
2-C-methyl-D-erythritol 4-phosphate cytidylyltransferase | 2-C-methyl-D-erythritol 4-phosphate + CTP C9H12N3O14P3 + H+ → 4-(cytidine 5'-diphospho)-2-C-methyl-D-erythritol + Diphosphate | cytosol | 2.7.7.60 | - | -
4-(cytidine 5'-diphospho)-2-C-methyl-D-erythritol kinase | 4-(cytidine 5'-diphospho)-2-C-methyl-D-erythritol + ATP C10H12N5O13P3 → ADP C10H12N5O10P2 + H+ + 2-phospho-4-(cytidine 5'-diphospho)-2-C-methyl-D-erythritol | cytosol | 2.7.1.148 | - | -
2-C-methyl-D-erythritol 2,4-cyclodiphosphate synthase | 2-phospho-4-(cytidine 5'-diphospho)-2-C-methyl-D-erythritol → CMP C9H12N3O8P + 2-C-methyl-D-erythritol 2,4-cyclodiphosphate | cytosol | 4.6.1.12 | - | -
2C-methyl-D-erythritol 2,4 cyclodiphosphate dehydratase | 2-C-methyl-D-erythritol 2,4-cyclodiphosphate + NADH → H2O + 1-hydroxy-2-methyl-2-(E)-butenyl 4-diphosphate + NAD+ | cytosol | - | - | -
1-hydroxy-2-methyl-2-(E)-butenyl 4-diphosphate reductase (dmpp) | 1-hydroxy-2-methyl-2-(E)-butenyl 4-diphosphate + H+ + NADH → Dimethylallyl diphosphate + H2O + NAD+ | cytosol | 1.17.1.2 | - | -
Dimethylallyltranstransferase | Dimethylallyl diphosphate + Isopentenyl diphosphate → Diphosphate + Geranyl diphosphate | cytosol | 2.5.1.1 | - | -
Geranyltranstransferase | Geranyl diphosphate + Isopentenyl diphosphate → Farnesyl diphosphate + Diphosphate | cytosol | 2.5.1.10 | - | -
Octaprenyl pyrophosphate synthase | Farnesyl diphosphate + 5 Isopentenyl diphosphate → All-trans-Octaprenyl diphosphate + 5 Diphosphate | cytosol | 2.5.1.90 | - | -
1,4-dihydroxy-2-naphthoate octaprenyltransferase | 1,4-Dihydroxy-2-naphthoate + H+ + All-trans-Octaprenyl diphosphate → CO2 + 2-Demethylmenaquinol 8 + Diphosphate | cytosol | 2.5.1.74 | - | -
S-adenosylmethione:2-demthylmenaquinole methyltransferase (menaquinone 8) | 2-Demethylmenaquinol 8 + S-Adenosyl-L-methionine → H+ + Menaquinol 8 + S-Adenosyl-L-homocysteine | cytosol | 2.1.1.163 | - | -
Undecaprenyl diphosphate synthase | Farnesyl diphosphate + 8 Isopentenyl diphosphate → Undecaprenyl diphosphate + 8 Diphosphate | cytosol | 2.5.1, 2.5.1.31, 2.5.1. | - | -
Isopentenyl-diphosphate D-isomerase | Isopentenyl diphosphate ⇌ Dimethylallyl diphosphate | cytosol | 5.3.3.2 | - | -
1-hydroxy-2-methyl-2-(E)-butenyl 4-diphosphate reductase (ipdp) | 1-hydroxy-2-methyl-2-(E)-butenyl 4-diphosphate + H+ + NADH → H2O + Isopentenyl diphosphate + NAD+ | cytosol | 1.17.1.2 | - | -
3-methyl-2-oxobutanoate hydroxymethyltransferase | 3-Methyl-2-oxobutanoate + H2O + 5,10-Methylenetetrahydrofolate → 5,6,7,8-Tetrahydrofolate + 2-Dehydropantoate | cytosol | 2.1.2.11 | - | -
2-dehydropantoate 2-reductase | 2-Dehydropantoate + H+ + NADPH → NADP+ + (R)-Pantoate | cytosol | 1.1.1.169 | - | -
NAD diphosphatase | H2O + NAD+ → NMN C11H14N2O8P + 2 H+ + AMP C10H12N5O7P | cytosol | 3.6.1.22, 3.6.1.9 | - | -
Nicotinamide-nucleotide adenylyltransferase | ATP C10H12N5O13P3 + H+ + NMN C11H14N2O8P → Diphosphate + NAD+ | cytosol | 2.7.7.1, 2.7.7.18 | - | -
Nicotinamide-nucleotide amidase | H2O + NMN C11H14N2O8P → Ammonium + Nicotinate D-ribonucleotide | cytosol | 3.5.1.42 | - | -
NAD nucleosidase | H2O + NAD+ → H+ + Nicotinamide + ADPribose C15H21N5O14P2 | cytosol | 3.2.2.5, 3.2.2.6, 3.5.1.- | - | -
Nicotinamidase | H2O + Nicotinamide → Nicotinate + Ammonium | cytosol | 3.5.1.19 | - | -
NADP phosphatase | H2O + NADP+ → Phosphate + NAD+ | cytosol | 3.1.3.-, 3.1.3.1, 3.1.3.2 | - | -
NAD synthase (nh3) | ATP C10H12N5O13P3 + Deamino-NAD+ + Ammonium → H+ + Diphosphate + NAD+ + AMP C10H12N5O7P | cytosol | 6.3.1.5, 6.3.5.1 | - | -
Pyrimidine phosphatase | 5-Amino-6-(5'-phosphoribitylamino)uracil + H2O → 4-(1-D-Ribitylamino)-5-aminouracil + Phosphate | cytosol | 3.1.3.-, 3.1.3.104 | - | -
Pantothenate kinase | ATP C10H12N5O13P3 + (R)-Pantothenate → ADP C10H12N5O10P2 + H+ + D-4'-Phosphopantothenate | cytosol | 2.7.1.33 | - | -
Phosphopantothenate-cysteine ligase | D-4'-Phosphopantothenate + CTP C9H12N3O14P3 + cys-L → H+ + N-((R)-4-Phosphopantothenoyl)-L-cysteine + Diphosphate + CMP C9H12N3O8P | cytosol | 6.3.2.5 | - | -
Phosphopantothenoylcysteine decarboxylase | N-((R)-4-Phosphopantothenoyl)-L-cysteine + H+ → CO2 + Pantetheine 4'-phosphate | cytosol | 4.1.1.36 | - | -
O-succinylbenzoate-CoA ligase | ATP C10H12N5O13P3 + CoA + O-Succinylbenzoate → O-Succinylbenzoyl-CoA + Diphosphate + AMP C10H12N5O7P | cytosol | 6.2.1.26 | - | -
Thiamine kinase | ATP C10H12N5O13P3 + Thiamin → ADP C10H12N5O10P2 + H+ + Thiamin monophosphate | cytosol | 2.7.1.89 | - | -
Triphosphoribosyl-dephospho-CoA synthase | ATP C10H12N5O13P3 + Dephospho-CoA → 2'-(5''-triphosphoribosyl)-3'-dephospho-CoA + Adenine | cytosol | 2.4.2.52 | - | -
Formaldehyde dehydrogenase | Hydroxymethylglutathione + NAD+ ⇌ H+ + S-Formylglutathione + NADH | cytosol | 1.1.1, 1.1.1.284 | - | -
S-Formylglutathione hydralase | S-Formylglutathione + H2O → Reduced glutathione + H+ + Formate | cytosol | 3.1.2.12 | - | -
Formaldehyde glutathione ligase (spontaneous) | Formaldehyde + Reduced glutathione ⇌ Hydroxymethylglutathione | cytosol | 4.4.1.22 | - | -

Subsystem: Cofactor and Prosthetic Group Biosynthesis